blankName (saracardoso/Metabolic_Models): Glutathione metabolism
Organism: Homo sapiens
17 reactions and 33 genes.

1. MAR03933, EC 1.1.1.284
   formylglutathione + H+ + NADH ⇌ hydroxymethylglutathione + NAD+  (cytosol)
   Genes: ADH5
   Evidence: PMID 18288723
   KEGG R06983; MetaNetX MNXR105463, MNXR99237

2. MAR03937, EC 3.1.2.12
   formylglutathione + H2O → formate + GSH + H+  (cytosol)
   Genes: ESD
   Evidence: PMID 18288723
   KEGG R00527; MetaNetX MNXR104357

3. MAR04116, EC 1.11.1.9, 1.11.1.15
   2 GSH + H2O2 → GSSG + 2 H2O  (cytosol)
   Genes: GPX7 or PRDX1 or PRDX6 or PRDX5 or GPX8 or PRDX3 or GPX4 or PRDX2 or GPX2 or GPX6 or GPX3 or GPX5 or GPX1
   Evidence: PMID 12427732, 2229017, 25178, 28781, 4209402, 6882790, 7437054
   Rhea 16834, 16833; KEGG R00274; MetaNetX MNXR100446 Closed in the default model.

4. MAR03868, EC 1.8.1.7
   GSSG + H+ + NADH → 2 GSH + NAD+  (cytosol)
   Genes: GSR
   Evidence: PMID 10781871, 12821209, 237878, 31912, 4380255, 8981046, 9621574
   KEGG R00094; MetaNetX MNXR100097

5. MAR04175, EC 2.3.2.2, 3.4.11.4
   GSH + H2O → cys-gly + glutamate  (cytosol)
   Genes: GGT5 or GGT1 or GGTLC2 or GGT7 or GGT2P or GGT6 or GGTLC3
   Evidence: PMID 1968061, 3511062
   KEGG R00494; MetaNetX MNXR100136 Closed in the default model.

6. MAR04328, EC 3.4.11.1, 3.4.11.2
   cys-gly + H2O → cysteine + glycine  (cytosol)
   Genes: LAP3 or NPEPPS or ANPEP
   Evidence: PMID 16189153, 9751082
   KEGG R00899; MetaNetX MNXR95828 Closed in the default model.

7. MAR04324, EC 6.3.2.2
   ATP + cysteine + glutamate → ADP + gamma-glutamyl-cysteine + H+ + Pi  (cytosol)
   Genes: GCLC and GCLM
   Evidence: PMID 10218110, 10978506
   KEGG R00894; MetaNetX MNXR100074

8. MAR04326, EC 6.3.2.3
   ATP + gamma-glutamyl-cysteine + glycine → ADP + GSH + H+ + Pi  (cytosol)
   Genes: GSS
   Evidence: PMID 10978506, 11080313, 2888673
   Rhea 13558, 13557; KEGG R00497; MetaNetX MNXR100450

9. MAR08769, EC 2.3.2.2
   alanine [cytosol] + GSH [cytosol] → (5-L-glutamyl)-L-amino acid [extracellular] + cys-gly [extracellular]
   Genes: GGT5 or GGT1 or GGTLC2 or GGT7 or GGT2P or GGTLC1 or GGT6
   MetaNetX MNXR100452 Closed in the default model.

10. MAR08770, EC 2.3.2.4
   (5-L-glutamyl)-L-amino acid [extracellular] → 5-oxoproline [cytosol] + alanine [cytosol]
   Genes: GGCT or GGACT
   MetaNetX MNXR100126 Closed in the default model.

11. MAR03889, EC 3.5.2.9
   5-oxoproline + ATP + 2 H2O → ADP + glutamate + H+ + Pi  (cytosol)
   Genes: OPLAH
   Evidence: PMID 10078874, 9516961
   KEGG R00251; MetaNetX MNXR102200

12. MAR04329, EC 3.4.11.1, 3.4.11.2
   cys-gly + H2O → cysteine + glycine  (extracellular)
   Genes: LAP3 or NPEPPS or ANPEP
   Evidence: PMID 16189153, 9751082
   KEGG R00899; MetaNetX MNXR95828 Closed in the default model.

13. MAR04708, EC 2.3.2.4
   gamma-glutamyl-cysteine → 5-oxoproline + cysteine  (cytosol)
   Genes: GGCT or GGACT
   Evidence: PMID 6137189
   KEGG R02743; MetaNetX MNXR105350 Closed in the default model.

14. MAR04120, EC 1.11.1.9, 1.11.1.15
   2 GSH + H2O2 → GSSG + 2 H2O  (extracellular)
   Genes: GPX7 or PRDX1 or PRDX6 or PRDX5 or GPX8 or PRDX3 or GPX4 or PRDX2 or GPX2 or GPX6 or GPX3 or GPX5 or GPX1
   Evidence: PMID 12427732, 2229017, 25178, 28781, 4209402, 6882790, 7437054
   Rhea 16834, 16833; KEGG R00274; MetaNetX MNXR100446

15. MAR04176, EC 2.3.2.2, 3.4.11.4
   GSH + H2O → cys-gly + glutamate  (extracellular)
   Genes: GGT5 or GGT1 or GGTLC2 or GGT7 or GGT2P or GGT6 or GGTLC3
   Evidence: PMID 1968061, 3511062
   KEGG R00494; MetaNetX MNXR100136

16. MAR03869, EC 1.8.1.7
   GSSG + H+ + NADH → 2 GSH + NAD+  (mitochondria)
   Genes: GSR
   Evidence: PMID 10781871, 12821209, 237878, 31912, 4380255, 8981046, 9621574
   KEGG R00094; MetaNetX MNXR100097

17. MAR04121, EC 1.11.1.9, 1.11.1.15
   2 GSH + H2O2 → GSSG + 2 H2O  (mitochondria)
   Genes: GPX7 or PRDX1 or PRDX6 or PRDX5 or GPX8 or PRDX3 or GPX4 or PRDX2 or GPX2 or GPX6 or GPX3 or GPX5 or GPX1
   Evidence: PMID 12427732, 2229017, 25178, 28781, 4209402, 6882790, 7437054
   Rhea 16834, 16833; KEGG R00274; MetaNetX MNXR100446 Closed in the default model.